Nitrogen cycle - Desulfomicrobium orale
KEGG pathway doa01310
Organism: Desulfomicrobium orale (Prokaryotes > Bacteria > Thermodesulfobacteriota > Desulfomicrobium)
Genes are placed on KEGG's reference pathway by orthology. The organism may not use every step.
Class: Pathway map

This map is essentially the same as map00910 Nitrogen metabolism, but an emphasis here is how chemical compounds are transformed as a biogeochemical cycle and how different microorganisms are involved in specific transformation processes represented by KEGG module M numbers. They include: nitrogen fixation of converting atmospheric nitrogen to ammonia by diazotrophs, such as Rhizobium and Klebsiella, nitrification or oxidation of ammonia to nitrite and nitrate by denitrifying bacteria, such as Nitrosospira, denitrification or reduction of nitrate ultimately to molecular nitrogen by denitrifying bacteria, such as Pseudomonas, dissimilatory nitrate reduction from nitrate to ammonia by many bacteria including Enterobacteria, and annamox or anaerobic ammonium oxidation for conversion of nitrite and ammonium ion directly to molecular nitrogen by certain Planctomycetota. In the nitrogen cycle, eukaryotes are involved only in the energy-consuming assimilatory nitrate reduction. More details of organism groups responsible for each transformation step can be viewed from Taxonomy mapping.

Reactions
  Nitrite => Ammonia. Ammonia + 2 H2O + 6 Ferricytochrome c <=> Nitrite + 6 Ferrocytochrome c + 6 H+ (R05712, EC 1.7.2.2). Catalysed by nitrite reductase (cytochrome c-552): AXF15_12615; cytochrome c nitrite reductase small subunit: AXF15_12610.
